Gut microbiome atlas model msp_1356: Tyrosine metabolism
Organism: Anaeromassilibacillus sp. An250 (metagenomic species pangenome msp_1356)
3 reactions.
The model file names no subsystems; reactions are grouped by the subsystem or pathway that their identifiers have in BiGG, VMH, KEGG or MetaCyc, so a group may be only a fragment of its pathway.

1. 4-Hydroxyphenylacetate:CoA ligase (AMP-forming), EC 6.2.1.30, 6.2.1.-
   ATP + CoA + H+ + 4-Hydroxyphenylacetate -> PPi + AMP + 4-Hydroxyphenylacetyl-CoA  (cytosol)

2. 3-(4-Hydroxyphenyl)pyruvate keto-enol-isomerase, EC 5.3.2.1
   4-Hydroxy-enol-phenylpyruvate -> p-hydroxyphenylpyruvate  (cytosol)

3. 3,4-Dihydroxyphenylethyleneglycol:NAD+ oxidoreductase, EC 1.1.1.1
   NADH + H+ + 3,4-Dihydroxymandelaldehyde -> NAD + 3,4-Dihydroxyphenylethyleneglycol  (cytosol)